Cardiolipin Biosynthesis CL(10:0/15:0/16:0/i-18:0) (SMP0599704)

Organism: Rattus norvegicus
Category: Metabolite Pathway / Metabolic
Propagated by homology from SMP0177844

Summary:
Cardiolipin (CL) is an important component of the inner mitochondrial membrane where it constitutes about 20% of the total lipid composition. It is essential for the optimal function of numerous enzymes that are involved in mitochondrial energy metabolism (Wikipedia). Cardiolipin biosynthesis occurs mainly in the mitochondria, but there also exists an alternative synthesis route for CDP-diacylglycerol that takes place in the endoplasmic reticulum. This second route may supplement this pathway. All membrane-localized enzymes are coloured dark green in the image. First, dihydroxyacetone phosphate (or glycerone phosphate) from glycolysis is used by the cytosolic enzyme glycerol-3-phosphate dehydrogenase [NAD(+)] to synthesize sn-glycerol 3-phosphate. Second, the mitochondrial outer membrane enzyme glycerol-3-phosphate acyltransferase esterifies an acyl-group to the sn-1 position of sn-glycerol 3-phosphate to form 1-acyl-sn-glycerol 3-phosphate (lysophosphatidic acid or LPA). Third, the enzyme 1-acyl-sn-glycerol-3-phosphate acyltransferase converts LPA into phosphatidic acid (PA or 1,2-diacyl-sn-glycerol 3-phosphate) by esterifying an acyl-group to the sn-2 position of the glycerol backbone. PA is then transferred to the inner mitochondrial membrane to continue cardiolipin synthesis. Fourth, magnesium-dependent phosphatidate cytidylyltransferase catalyzes the conversion of PA into CDP-diacylglycerol. Fifth, CDP-diacylglycerol--glycerol-3-phosphate 3-phosphatidyltransferase synthesizes phosphatidylglycerophosphate (PGP). Sixth, phosphatidylglycerophosphatase and protein-tyrosine phosphatase dephosphorylates PGP to form phosphatidylglycerol (PG). Last, cardiolipin synthase catalyzes the synthesis of cardiolipin by transferring a phosphatidyl group from a second CDP-diacylglycerol to PG. It requires a divalent metal cation cofactor.

References:
PMID 15057822, PMID 22673903, PMID 15489334, PMID 15632090